Pyruvate metabolism in Methanosphaera stadtmanae (metagenomic species pangenome msp_1311)
Subsystem of Gut microbiome atlas model msp_1311, a genome-scale metabolic model of Methanosphaera stadtmanae (metagenomic species pangenome msp_1311). It holds 5 reactions.
The model file names no subsystems; reactions are grouped by the subsystem or pathway that their identifiers have in BiGG, VMH, KEGG or MetaCyc, so a group may be only a fragment of its pathway.

reaction | equation | compartment | EC | gene rule | PMID
rxn00176: Acetyl adenylate:CoA ligase (AMP-forming) | CoA + Acetyl adenylate => AMP + Acetyl-CoA | cytosol | 6.2.1.1 | - | -
rxn00226: Acetate:CoA ligase (AMP-forming) | PPi + Acetyl adenylate => ATP + Acetate + H+ | cytosol | 6.2.1.1 | - | -
rxn01274: S-(2-Hydroxyacyl)glutathione hydrolase | H2O + (R)-S-Lactoylglutathione => GSH + H+ + D-Lactate | cytosol | 3.1.2.6 | - | -
rxn00147: ATP:pyruvate,water phosphotransferase | H2O + ATP + Pyruvate => Phosphate + AMP + Phosphoenolpyruvate + H+ | cytosol | 2.7.9.2 | - | -
rxn01667: NTP:pyruvate O2-phosphotransferase | Phosphoenolpyruvate + NDP => Pyruvate + NTP | cytosol | 2.7.1.40 | - | -